One subsystem of AGORA2 Escherichia coli KTE79, a genome-scale metabolic model of Escherichia coli KTE79, version 2.01: 3 reactions and 2 genes.

- 3-Hydroxy-OPC4-CoA + NAD+ <=> 3-Oxo-OPC4-CoA + H+ + NADH in the cytosol. 3-Hydroxy-OPC4-CoA :NAD+ Oxidoreductase, encoded by A1UU_RS15540 or A1UU_RS01175.
- 3-Hydroxy-OPC6-CoA + NAD+ <=> 3-Oxo-OPC6-CoA + H+ + NADH in the cytosol. 3-Hydroxy-OPC6-CoA:NAD+ Oxidoreductase, encoded by A1UU_RS15540 or A1UU_RS01175.
- 3-Hydroxy-OPC8-CoA + NAD+ <=> 3-Oxo-OPC8-CoA + H+ + NADH in the cytosol. 3-Hydroxy-OPC8-CoA:NAD+ Oxidoreductase, encoded by A1UU_RS15540 or A1UU_RS01175.

Genes: A1UU_RS15540, A1UU_RS01175

Subsystem: Fatty acid biosynthesis